EMBL GEMs Salmonella enterica subsp enterica serovar Typhimurium str LT2: Transport, Outer Membrane Porin (part 1 of 2)
Organism: Salmonella enterica subsp enterica serovar Typhimurium str LT2
262 reactions and 16 genes.
The model file names no subsystems; reactions are grouped by the subsystem or pathway that their identifiers have in BiGG, VMH, KEGG or MetaCyc, so a group may be only a fragment of its pathway.

1. (R)-Propane-1,2-diol transport via diffusion (extracellular to periplasm)
   (R)-Propane-1,2-diol [extracellular space] <-> (R)-Propane-1,2-diol [periplasm]
   Genes: NP_459317.1 or NP_459974.1 or NP_460434.1 or NP_460531.1 or NP_461210.1

2. (S)-Propane-1,2-diol transport via diffusion (extracellular to periplasm)
   (S)-Propane-1,2-diol [extracellular space] <-> (S)-Propane-1,2-diol [periplasm]
   Genes: NP_459317.1 or NP_459974.1 or NP_460434.1 or NP_460531.1 or NP_461210.1

3. 23cAMP transport via diffusion (extracellular to periplasm)
   2',3'-Cyclic AMP [extracellular space] <-> 2',3'-Cyclic AMP [periplasm]
   Genes: NP_459317.1 or NP_459974.1 or NP_460434.1 or NP_460531.1 or NP_460946.1 or NP_461210.1

4. 23cCMP transport via diffusion (extracellular to periplasm)
   2',3'-Cyclic CMP [extracellular space] <-> 2',3'-Cyclic CMP [periplasm]
   Genes: NP_459317.1 or NP_459974.1 or NP_460434.1 or NP_460531.1 or NP_460946.1 or NP_461210.1

5. 23cGMP transport via diffusion (extracellular to periplasm)
   2',3'-Cyclic GMP [extracellular space] <-> 2',3'-Cyclic GMP [periplasm]
   Genes: NP_459317.1 or NP_459974.1 or NP_460434.1 or NP_460531.1 or NP_460946.1 or NP_461210.1

6. 23cUMP transport via diffusion (extracellular to periplasm)
   2',3'-Cyclic UMP [extracellular space] <-> 2',3'-Cyclic UMP [periplasm]
   Genes: NP_459317.1 or NP_459974.1 or NP_460434.1 or NP_460531.1 or NP_460946.1 or NP_461210.1

7. 2,3-diaminopropionate transport via diffusion
   2,3-diaminopropionate [extracellular space] <-> 2,3-diaminopropionate [periplasm]
   Genes: NP_459317.1 or NP_459974.1 or NP_460434.1 or NP_460531.1 or NP_460946.1 or NP_461210.1

8. D Glycerate 2 phosphate transport via diffusion extracellular to periplasm
   D-Glycerate 2-phosphate [extracellular space] <-> D-Glycerate 2-phosphate [periplasm]
   Genes: NP_459317.1 or NP_459388.1 or NP_460233.1 or NP_460434.1 or NP_461210.1

9. Dihydroxyphenylacetaldehyde transport via diffusion (extracellular to periplasm)
   3,4-Dihydroxyphenylacetaldehyde [extracellular space] <-> 3,4-Dihydroxyphenylacetaldehyde [periplasm]
   Genes: NP_459317.1 or NP_459974.1 or NP_460434.1 or NP_460531.1 or NP_460946.1 or NP_461210.1

10. 3AMP transport via diffusion (extracellular to periplasm)
   3'-AMP [extracellular space] <-> 3'-AMP [periplasm]
   Genes: NP_459317.1 or NP_459974.1 or NP_460434.1 or NP_460531.1 or NP_460946.1 or NP_461210.1

11. 3CMP transport via diffusion (extracellular to periplasm)
   3'-cmp [extracellular space] <-> 3'-cmp [periplasm]
   Genes: NP_459317.1 or NP_459974.1 or NP_460434.1 or NP_460531.1 or NP_460946.1 or NP_461210.1

12. 3GMP transport via diffusion (extracellular to periplasm)
   3'-GMP [extracellular space] <-> 3'-GMP [periplasm]
   Genes: NP_459317.1 or NP_459974.1 or NP_460434.1 or NP_460531.1 or NP_460946.1 or NP_461210.1

13. 3 hydroxyphenylacetic acid transport via diffusion extracellular to periplasm
   3 Hydroxyphenylacetic acid [extracellular space] <-> 3 Hydroxyphenylacetic acid [periplasm]
   Genes: NP_459317.1 or NP_459388.1 or NP_459974.1 or NP_460233.1 or NP_460425.3 or NP_460434.1 or NP_460531.1 or NP_461210.1

14. 3-hydroxypropionate transport via diffusion (extracellular to periplasm)
   3-Hydroxypropanoate [extracellular space] <-> 3-Hydroxypropanoate [periplasm]
   Genes: NP_459317.1 or NP_459974.1 or NP_460434.1 or NP_460531.1 or NP_461210.1

15. LalaDgluMdap (tripeptide) transport via diffusion (extracellular to periplasm)
   L-alanine-D-glutamate-meso-2,6-diaminoheptanedioate [extracellular space] <-> L-alanine-D-glutamate-meso-2,6-diaminoheptanedioate [periplasm]
   Genes: NP_459317.1 or NP_459974.1 or NP_460434.1 or NP_460531.1 or NP_460946.1 or NP_461210.1

16. 3 Phospho D glycerate transport via diffusion extracellular to periplasm
   3-Phospho-D-glycerate [extracellular space] <-> 3-Phospho-D-glycerate [periplasm]
   Genes: NP_459317.1 or NP_459388.1 or NP_460233.1 or NP_460434.1 or NP_461210.1

17. 3UMP transport via diffusion (extracellular to periplasm)
   3'-UMP [extracellular space] <-> 3'-UMP [periplasm]
   Genes: NP_459317.1 or NP_459974.1 or NP_460434.1 or NP_460531.1 or NP_460946.1 or NP_461210.1

18. 4-hydroxyphenylacetaldehyde transport via diffusion (extracellular to periplasm)
   4-Hydroxyphenylacetaldehyde [extracellular space] <-> 4-Hydroxyphenylacetaldehyde [periplasm]
   Genes: NP_459317.1 or NP_459974.1 or NP_460434.1 or NP_460531.1 or NP_460946.1 or NP_461210.1

19. LalaDgluMdapDala (pentapeptide) transport via diffusion (extracellular to periplasm)
   L-alanine-D-glutamate-meso-2,6-diaminoheptanedioate-D-alanine [extracellular space] <-> L-alanine-D-glutamate-meso-2,6-diaminoheptanedioate-D-alanine [periplasm]
   Genes: NP_459317.1 or NP_459974.1 or NP_460434.1 or NP_460531.1 or NP_460946.1 or NP_461210.1

20. 5-Dehydro-D-gluconate transport via diffusion (extracellular to periplasm)
   5-Dehydro-D-gluconate [extracellular space] <-> 5-Dehydro-D-gluconate [periplasm]
   Genes: NP_459317.1 or NP_459974.1 or NP_460434.1 or NP_460531.1 or NP_460946.1 or NP_461210.1

21. 5-Methylthio-D-ribose transport via proton diffusion (extracellular to periplasm)
   5-Methylthio-D-ribose [extracellular space] <-> 5-Methylthio-D-ribose [periplasm]
   Genes: NP_459317.1 or NP_459974.1 or NP_460434.1 or NP_460531.1 or NP_461210.1

22. 4-aminobutyrate transport via diffusion (extracellular to periplasm)
   4-Aminobutanoate [extracellular space] <-> 4-Aminobutanoate [periplasm]
   Genes: NP_459317.1 or NP_459974.1 or NP_460434.1 or NP_460531.1 or NP_460946.1 or NP_461210.1

23. Acetoacetate transport via diffusion (extracellular to periplasm)
   Acetoacetate [extracellular space] <-> Acetoacetate [periplasm]
   Genes: NP_459317.1 or NP_459974.1 or NP_460434.1 or NP_460531.1 or NP_461210.1

24. Acetaldehyde transport via diffusion (extracellular to periplasm)
   Acetaldehyde [extracellular space] <-> Acetaldehyde [periplasm]
   Genes: NP_459317.1 or NP_459974.1 or NP_460434.1 or NP_460531.1 or NP_460946.1 or NP_461210.1

25. N-acetyl-D-galactosamine 1-phosphate transport via diffusion (extracellular to periplasm)
   N-Acetyl-D-galactosamine 1-phosphate [extracellular space] <-> N-Acetyl-D-galactosamine 1-phosphate [periplasm]
   Genes: NP_459317.1 or NP_459974.1 or NP_460434.1 or NP_460531.1 or NP_460946.1 or NP_461210.1

26. N-acetyl-D-galactosamine transport via diffusion (extracellular to periplasm)
   N-Acetyl-D-galactosamine [extracellular space] <-> N-Acetyl-D-galactosamine [periplasm]
   Genes: NP_459317.1 or NP_459974.1 or NP_460434.1 or NP_460531.1 or NP_460946.1 or NP_461210.1

27. N-acetyl-D-glucosamine 1-phosphate transport via diffusion (extracellular to periplasm)
   N-Acetyl-D-glucosamine 1-phosphate [extracellular space] <-> N-Acetyl-D-glucosamine 1-phosphate [periplasm]
   Genes: NP_459317.1 or NP_459974.1 or NP_460434.1 or NP_460531.1 or NP_460946.1 or NP_461210.1

28. N-Acetyl-D-glucosamine transport via diffusion (extracellular to periplasm)
   N-Acetyl-D-glucosamine [extracellular space] <-> N-Acetyl-D-glucosamine [periplasm]
   Genes: NP_459317.1 or NP_459974.1 or NP_460434.1 or NP_460531.1 or NP_460946.1 or NP_461210.1

29. N-acetyl-D-mannosamine transport via diffusion (extracellular to periplasm)
   N-Acetyl-D-mannosamine [extracellular space] <-> N-Acetyl-D-mannosamine [periplasm]
   Genes: NP_459317.1 or NP_459974.1 or NP_460434.1 or NP_460531.1 or NP_460946.1 or NP_461210.1

30. O-Acetyl-L-serine transport via diffusion (extracellular to periplasm)
   O-Acetyl-L-serine [extracellular space] <-> O-Acetyl-L-serine [periplasm]
   Genes: NP_459317.1 or NP_459974.1 or NP_460434.1 or NP_460531.1 or NP_460946.1 or NP_461210.1

31. Acetate transport via diffusion (extracellular to periplasm)
   Acetate [extracellular space] <-> Acetate [periplasm]
   Genes: NP_459280.1 or NP_459317.1 or NP_459974.1 or NP_460434.1 or NP_460531.1 or NP_460946.1 or NP_461210.1 or NP_462546.1

32. Adenine transport via diffusion (extracellular to periplasm)
   Adenine [extracellular space] <-> Adenine [periplasm]
   Genes: NP_459317.1 or NP_459974.1 or NP_460434.1 or NP_460531.1 or NP_460946.1 or NP_461210.1

33. Agmatine transport via diffusion (extracellular to periplasm)
   Agmatine [extracellular space] <-> Agmatine [periplasm]
   Genes: NP_459317.1 or NP_459974.1 or NP_460434.1 or NP_460531.1 or NP_460946.1 or NP_461210.1

34. Alpha-ketoglutarate transport via diffusion (extracellular to periplasm)
   2-Oxoglutarate [extracellular space] <-> 2-Oxoglutarate [periplasm]
   Genes: NP_459317.1 or NP_459974.1 or NP_460434.1 or NP_460531.1 or NP_460946.1 or NP_461210.1

35. D-alanyl-D-alanine (DalaDala) transport via diffusion (extracellular to periplasm)
   D-Alanyl-D-alanine [extracellular space] <-> D-Alanyl-D-alanine [periplasm]
   Genes: NP_459317.1 or NP_459974.1 or NP_460434.1 or NP_460531.1 or NP_460946.1 or NP_461210.1

36. L-alanine transport via diffusion (extracellular to periplasm)
   L-Alanine [extracellular space] <-> L-Alanine [periplasm]
   Genes: NP_459317.1 or NP_459974.1 or NP_460434.1 or NP_460531.1 or NP_460946.1 or NP_461210.1

37. Allantoin transport via diffusion (extracellular to periplasm)
   Allantoin [extracellular space] <-> Allantoin [periplasm]
   Genes: NP_459317.1 or NP_459974.1 or NP_460434.1 or NP_460531.1 or NP_461210.1

38. AMP transport via diffusion (extracellular to periplasm)
   AMP [extracellular space] <-> AMP [periplasm]
   Genes: NP_459317.1 or NP_459974.1 or NP_460434.1 or NP_460531.1 or NP_460946.1 or NP_461210.1

39. GlcNAc-anhMurNAc transport via diffusion (extracellular to periplasm)
   N-Acetyl-D-glucosamine(anhydrous)N-Acetylmuramic acid [extracellular space] <-> N-Acetyl-D-glucosamine(anhydrous)N-Acetylmuramic acid [periplasm]
   Genes: NP_459317.1 or NP_459974.1 or NP_460434.1 or NP_460531.1 or NP_460946.1 or NP_461210.1

40. L-arabinose transport via diffusion (extracellular to periplasm)
   L-Arabinose [extracellular space] <-> L-Arabinose [periplasm]
   Genes: NP_459317.1 or NP_459974.1 or NP_460434.1 or NP_460531.1 or NP_460946.1 or NP_461210.1

41. Arbutin transport via diffusion (extracellular to periplasm)
   Arbutin [extracellular space] -> Arbutin [periplasm]
   Genes: NP_459317.1 or NP_459974.1 or NP_460434.1 or NP_460531.1 or NP_461210.1

42. L-arginine transport via diffusion (extracellular to periplasm)
   L-Arginine [extracellular space] <-> L-Arginine [periplasm]
   Genes: NP_459317.1 or NP_459974.1 or NP_460434.1 or NP_460531.1 or NP_460946.1 or NP_461210.1

43. L-ascorbate transport via diffusion (extracellular to periplasm)
   L-Ascorbate [extracellular space] <-> L-Ascorbate [periplasm]
   Genes: NP_459317.1 or NP_459974.1 or NP_460434.1 or NP_460531.1 or NP_460946.1 or NP_461210.1

44. L-asparagine transport via diffusion (extracellular to periplasm)
   L-Asparagine [extracellular space] <-> L-Asparagine [periplasm]
   Genes: NP_459317.1 or NP_459974.1 or NP_460434.1 or NP_460531.1 or NP_460946.1 or NP_461210.1

45. Arsenite transport via diffusion (extracellular to periplasm)
   Arsenite [extracellular space] <-> Arsenite [periplasm]
   Genes: NP_459317.1 or NP_459974.1 or NP_460434.1 or NP_460531.1 or NP_460946.1 or NP_461210.1

46. L-aspartate transport via diffusion (extracellular to periplasm)
   L-Aspartate [extracellular space] <-> L-Aspartate [periplasm]
   Genes: NP_459317.1 or NP_459974.1 or NP_460434.1 or NP_460531.1 or NP_460946.1 or NP_461210.1

47. Beta-alanine transport via diffusion (extracellular to periplasm)
   Beta-Alanine [extracellular space] <-> Beta-Alanine [periplasm]
   Genes: NP_459317.1 or NP_459974.1 or NP_460434.1 or NP_460531.1 or NP_460946.1 or NP_461210.1

48. Butyrate transport via diffusion (extracellular to periplasm)
   Butyrate (n-C4:0) [extracellular space] <-> Butyrate (n-C4:0) [periplasm]
   Genes: NP_459280.1 or NP_459317.1 or NP_459974.1 or NP_460434.1 or NP_460531.1 or NP_460946.1 or NP_461210.1 or NP_462546.1

49. Calcium (Ca+2) transport via diffusion (extracellular to periplasm), EC 3.6.3.8
   Calcium [extracellular space] <-> Calcium [periplasm]
   Genes: NP_459280.1 or NP_459317.1 or NP_459974.1 or NP_460434.1 or NP_460531.1 or NP_460946.1 or NP_461210.1 or NP_462546.1

50. Cadmium (Cd+2) transport via diffusion (extracellular to periplasm)
   Cadmium [extracellular space] <-> Cadmium [periplasm]
   Genes: NP_459280.1 or NP_459317.1 or NP_459974.1 or NP_460434.1 or NP_460531.1 or NP_460946.1 or NP_461210.1 or NP_462546.1

51. L-Cysteinylglycine transport via diffusion (extracellular to periplasm)
   Cys-Gly [extracellular space] <-> Cys-Gly [periplasm]
   Genes: NP_459317.1 or NP_459974.1 or NP_460434.1 or NP_460531.1 or NP_460946.1 or NP_461210.1

52. Choline transport via diffusion (extracellular to periplasm)
   Choline [extracellular space] <-> Choline [periplasm]
   Genes: NP_459317.1 or NP_459974.1 or NP_460434.1 or NP_460531.1 or NP_460946.1 or NP_461210.1

53. Chitobiose transport via diffusion (extracellular to periplasm)
   N,N'-diacetylchitobiose [extracellular space] <-> N,N'-diacetylchitobiose [periplasm]
   Genes: NP_459317.1 or NP_459974.1 or NP_460434.1 or NP_460531.1 or NP_461210.1

54. Citrate transport via diffusion (extracellular to periplasm)
   Citrate [extracellular space] <-> Citrate [periplasm]
   Genes: NP_459317.1 or NP_459974.1 or NP_460434.1 or NP_460531.1 or NP_461210.1

55. Cellobiose transport transport via diffusion extracellular to periplasm
   Cellobiose [extracellular space] <-> Cellobiose [periplasm]
   Genes: NP_459317.1 or NP_459388.1 or NP_459974.1 or NP_460233.1 or NP_460425.3 or NP_460434.1 or NP_460531.1 or NP_461210.1

56. Cellobiose transport via permease
   Cellobiose [periplasm] -> Cellobiose [cytosol]

57. Chloride (Cl-1) transport via diffusion (extracellular to periplasm)
   Chloride [extracellular space] <-> Chloride [periplasm]
   Genes: NP_459280.1 or NP_459317.1 or NP_459974.1 or NP_460434.1 or NP_460531.1 or NP_460946.1 or NP_461210.1 or NP_462546.1

58. CMP transport via diffusion (extracellular to periplasm)
   CMP [extracellular space] <-> CMP [periplasm]
   Genes: NP_459317.1 or NP_459974.1 or NP_460434.1 or NP_460531.1 or NP_460946.1 or NP_461210.1

59. Chloramphenicol transport via diffusion (extracellular to periplasm)
   Chloramphenicol [extracellular space] <-> Chloramphenicol [periplasm]
   Genes: NP_459317.1 or NP_459974.1 or NP_460434.1 or NP_460531.1 or NP_461210.1

60. CO2 transport via diffusion (extracellular to periplasm)
   CO2 [extracellular space] <-> CO2 [periplasm]
   Genes: NP_459280.1 or NP_459317.1 or NP_459974.1 or NP_460434.1 or NP_460531.1 or NP_460946.1 or NP_461210.1 or NP_462546.1

61. Cobalt (Co+2) transport via diffusion (extracellular to periplasm)
   Co2+ [extracellular space] <-> Co2+ [periplasm]
   Genes: NP_459280.1 or NP_459317.1 or NP_459974.1 or NP_460434.1 or NP_460531.1 or NP_460946.1 or NP_461210.1 or NP_462546.1

62. L-carnitine transport via diffusion (extracellular to periplasm)
   L-Carnitine [extracellular space] <-> L-Carnitine [periplasm]
   Genes: NP_459317.1 or NP_459974.1 or NP_460434.1 or NP_460531.1 or NP_460946.1 or NP_461210.1

63. Cytosine transport via diffusion (extracellular to periplasm)
   Cytosine [extracellular space] <-> Cytosine [periplasm]
   Genes: NP_459317.1 or NP_459974.1 or NP_460434.1 or NP_460531.1 or NP_460946.1 or NP_461210.1

64. Copper (Cu+2) transport via diffusion (extracellular to periplasm)
   Cu2+ [extracellular space] <-> Cu2+ [periplasm]
   Genes: NP_459280.1 or NP_459317.1 or NP_459974.1 or NP_460434.1 or NP_460531.1 or NP_460946.1 or NP_461210.1 or NP_462546.1

65. Copper (Cu+1) transport via diffusion (extracellular to periplasm)
   Cu+ [extracellular space] <-> Cu+ [periplasm]
   Genes: NP_459280.1 or NP_459317.1 or NP_459974.1 or NP_460434.1 or NP_460531.1 or NP_460946.1 or NP_461210.1 or NP_462546.1

66. Cyanide transport via diffusion (extracellular to periplasm)
   Hydrogen cyanide [extracellular space] <-> Hydrogen cyanide [periplasm]
   Genes: NP_459317.1 or NP_459974.1 or NP_460434.1 or NP_460531.1 or NP_460946.1 or NP_461210.1

67. Cyanate transport via diffusion (extracellular to periplasm)
   Cyanate [extracellular space] <-> Cyanate [periplasm]
   Genes: NP_459317.1 or NP_459974.1 or NP_460434.1 or NP_460531.1 or NP_460946.1 or NP_461210.1

68. D-cysteine transport via diffusion (extracellular to periplasm)
   D-Cysteine [extracellular space] <-> D-Cysteine [periplasm]
   Genes: NP_459317.1 or NP_459974.1 or NP_460434.1 or NP_460531.1 or NP_460946.1 or NP_461210.1

69. L-cysteine transport via diffusion (extracellular to periplasm)
   L-Cysteine [extracellular space] <-> L-Cysteine [periplasm]
   Genes: NP_459317.1 or NP_459974.1 or NP_460434.1 or NP_460531.1 or NP_460946.1 or NP_461210.1

70. Cytidine transport via diffusion (extracellular to periplasm)
   Cytidine [extracellular space] <-> Cytidine [periplasm]
   Genes: NP_459317.1 or NP_459974.1 or NP_460434.1 or NP_460531.1 or NP_460946.1 or NP_461210.1

71. D-Alanine transport via diffusion (extracellular to periplasm)
   D-Alanine [extracellular space] <-> D-Alanine [periplasm]
   Genes: NP_459317.1 or NP_459974.1 or NP_460434.1 or NP_460531.1 or NP_460946.1 or NP_461210.1

72. DAMP transport via diffusion (extracellular to periplasm)
   DAMP [extracellular space] <-> DAMP [periplasm]
   Genes: NP_459317.1 or NP_459974.1 or NP_460434.1 or NP_460531.1 or NP_460946.1 or NP_461210.1

73. 1,5-Diaminopentane transport via diffusion (extracellular to periplasm)
   1,5-Diaminopentane [extracellular space] <-> 1,5-Diaminopentane [periplasm]
   Genes: NP_459317.1 or NP_459974.1 or NP_460434.1 or NP_460531.1 or NP_460946.1 or NP_461210.1

74. D-arabinose transport via diffusion (extracellular to periplasm)
   D Arabinose [extracellular space] <-> D Arabinose [periplasm]
   Genes: NP_459317.1 or NP_459388.1 or NP_459974.1 or NP_460233.1 or NP_460425.3 or NP_460434.1 or NP_460531.1 or NP_461210.1

75. Decanoate transport via diffusion (extracellular to periplasm)
   Decanoate (n-C10:0) [extracellular space] <-> Decanoate (n-C10:0) [periplasm]
   Genes: NP_459317.1 or NP_459974.1 or NP_460434.1 or NP_460531.1 or NP_460946.1 or NP_461210.1

76. DCMP transport via diffusion (extracellular to periplasm)
   DCMP [extracellular space] <-> DCMP [periplasm]
   Genes: NP_459317.1 or NP_459974.1 or NP_460434.1 or NP_460531.1 or NP_460946.1 or NP_461210.1

77. 2-dehydro-3-deoxy-D-gluconate transport via diffusion (extracellular to periplasm)
   2-Dehydro-3-deoxy-D-gluconate [extracellular space] <-> 2-Dehydro-3-deoxy-D-gluconate [periplasm]
   Genes: NP_459317.1 or NP_459974.1 or NP_460434.1 or NP_460531.1 or NP_460946.1 or NP_461210.1

78. DGMP transport via diffusion (extracellular to periplasm)
   DGMP [extracellular space] <-> DGMP [periplasm]
   Genes: NP_459317.1 or NP_459974.1 or NP_460434.1 or NP_460531.1 or NP_460946.1 or NP_461210.1

79. Deoxyguanosine transport via diffusion (extracellular to periplasm)
   Deoxyguanosine [extracellular space] <-> Deoxyguanosine [periplasm]
   Genes: NP_459317.1 or NP_459974.1 or NP_460434.1 or NP_460531.1 or NP_460946.1 or NP_461210.1

80. Dihydroxyacetone transport via diffusion (extracellular to periplasm)
   Dihydroxyacetone [extracellular space] <-> Dihydroxyacetone [periplasm]
   Genes: NP_459317.1 or NP_459974.1 or NP_460434.1 or NP_460531.1 or NP_460946.1 or NP_461210.1

81. DIMP transport via diffusion (extracellular to periplasm)
   DIMP [extracellular space] <-> DIMP [periplasm]
   Genes: NP_459317.1 or NP_459974.1 or NP_460434.1 or NP_460531.1 or NP_460946.1 or NP_461210.1

82. Deoxyinosine transport via diffusion (extracellular to periplasm)
   Deoxyinosine [extracellular space] <-> Deoxyinosine [periplasm]
   Genes: NP_459317.1 or NP_459974.1 or NP_460434.1 or NP_460531.1 or NP_460946.1 or NP_461210.1

83. D-lactate transport via diffusion (extracellular to periplasm)
   D-Lactate [extracellular space] <-> D-Lactate [periplasm]
   Genes: NP_459317.1 or NP_459974.1 or NP_460434.1 or NP_460531.1 or NP_460946.1 or NP_461210.1

84. Dimethyl sulfoxide transport via diffusion (extracellular to periplasm)
   Dimethyl sulfoxide [extracellular space] <-> Dimethyl sulfoxide [periplasm]
   Genes: NP_459317.1 or NP_459974.1 or NP_460434.1 or NP_460531.1 or NP_460946.1 or NP_461210.1

85. Dimethyl sulfide transport via diffusion (extracellular to periplasm)
   Dimethyl sulfide [extracellular space] <-> Dimethyl sulfide [periplasm]
   Genes: NP_459317.1 or NP_459974.1 or NP_460434.1 or NP_460531.1 or NP_460946.1 or NP_461210.1

86. Dopamine transport via diffusion (extracellular to periplasm)
   Dopamine [extracellular space] <-> Dopamine [periplasm]
   Genes: NP_459317.1 or NP_459974.1 or NP_460434.1 or NP_460531.1 or NP_460946.1 or NP_461210.1

87. Doxorubicin transport via diffusion (extracellular to periplasm)
   Doxorubicin [extracellular space] <-> Doxorubicin [periplasm]
   Genes: NP_459317.1 or NP_459974.1 or NP_460434.1 or NP_460531.1 or NP_461210.1

88. Deoxyribose transport via diffusion extracellular to periplasm
   Deoxyribose [extracellular space] <-> Deoxyribose [periplasm]
   Genes: NP_459317.1 or NP_459388.1 or NP_460233.1 or NP_460434.1 or NP_461210.1

89. D-serine transport via diffusion (extracellular to periplasm)
   D-Serine [extracellular space] <-> D-Serine [periplasm]
   Genes: NP_459317.1 or NP_459974.1 or NP_460434.1 or NP_460531.1 or NP_460946.1 or NP_461210.1

90. DTMP transport via diffusion (extracellular to periplasm)
   DTMP [extracellular space] <-> DTMP [periplasm]
   Genes: NP_459317.1 or NP_459974.1 or NP_460434.1 or NP_460531.1 or NP_460946.1 or NP_461210.1

91. DUMP transport via diffusion (extracellular to periplasm)
   DUMP [extracellular space] <-> DUMP [periplasm]
   Genes: NP_459317.1 or NP_459974.1 or NP_460434.1 or NP_460531.1 or NP_460946.1 or NP_461210.1

92. Ethanolamine transport via diffusion (extracellular)
   Ethanolamine [extracellular space] <-> Ethanolamine [periplasm]
   Genes: NP_459317.1 or NP_459974.1 or NP_460434.1 or NP_460531.1 or NP_460946.1 or NP_461210.1

93. Ethanol transport via diffusion (extracellular to periplasm)
   Ethanol [extracellular space] <-> Ethanol [periplasm]
   Genes: NP_459280.1 or NP_459317.1 or NP_459974.1 or NP_460434.1 or NP_460531.1 or NP_460946.1 or NP_461210.1 or NP_462546.1

94. Fructose 6-phosphate transport via diffusion (extracellular to periplasm)
   D-Fructose 6-phosphate [extracellular space] <-> D-Fructose 6-phosphate [periplasm]
   Genes: NP_459317.1 or NP_459974.1 or NP_460434.1 or NP_460531.1 or NP_460946.1 or NP_461210.1

95. Formaldehyde transport via diffusion (extracellular to periplasm)
   Formaldehyde [extracellular space] <-> Formaldehyde [periplasm]
   Genes: NP_459317.1 or NP_459974.1 or NP_460434.1 or NP_460531.1 or NP_460946.1 or NP_461210.1

96. Iron (II) transport via diffusion (extracellular to periplasm)
   Fe2+ [extracellular space] <-> Fe2+ [periplasm]
   Genes: NP_459280.1 or NP_459317.1 or NP_459974.1 or NP_460434.1 or NP_460531.1 or NP_460946.1 or NP_461210.1 or NP_462546.1

97. Iron (III) transport via diffusion (extracellular to periplasm)
   Fe3+ [extracellular space] <-> Fe3+ [periplasm]
   Genes: NP_459280.1 or NP_459317.1 or NP_459974.1 or NP_460434.1 or NP_460531.1 or NP_460946.1 or NP_461210.1 or NP_462546.1

98. Formamide transport via diffusion extracellular to periplasm
   Formamide [extracellular space] <-> Formamide [periplasm]
   Genes: NP_459317.1 or NP_459388.1 or NP_460233.1 or NP_460434.1 or NP_461210.1

99. Formate transport via diffusion (extracellular to periplasm)
   Formate [extracellular space] <-> Formate [periplasm]
   Genes: NP_459280.1 or NP_459317.1 or NP_459974.1 or NP_460434.1 or NP_460531.1 or NP_460946.1 or NP_461210.1 or NP_462546.1

100. Fructoselysine transporter via diffusion (extracellular)
   Fructoselysine [extracellular space] <-> Fructoselysine [periplasm]
   Genes: NP_459317.1 or NP_459974.1 or NP_460434.1 or NP_460531.1 or NP_460946.1 or NP_461210.1

101. D-fructose transport via diffusion (extracellular to periplasm)
   D-Fructose [extracellular space] <-> D-Fructose [periplasm]
   Genes: NP_459317.1 or NP_459974.1 or NP_460434.1 or NP_460531.1 or NP_460946.1 or NP_461210.1

102. D-fructuronate transport via diffusion (extracellular)
   D-Fructuronate [extracellular space] <-> D-Fructuronate [periplasm]
   Genes: NP_459317.1 or NP_459974.1 or NP_460434.1 or NP_460531.1 or NP_460946.1 or NP_461210.1

103. L-fucose transport via diffusion (extracellular to periplasm)
   L-Fucose [extracellular space] <-> L-Fucose [periplasm]
   Genes: NP_459317.1 or NP_459974.1 or NP_460434.1 or NP_460531.1 or NP_460946.1 or NP_461210.1

104. Fumarate transport via diffusion (extracellular to periplasm)
   Fumarate [extracellular space] <-> Fumarate [periplasm]
   Genes: NP_459317.1 or NP_459974.1 or NP_460434.1 or NP_460531.1 or NP_460946.1 or NP_461210.1

105. Fusidic acid transport via diffusion (extracellular to periplasm)
   Fusidic acid [extracellular space] <-> Fusidic acid [periplasm]
   Genes: NP_459317.1 or NP_459974.1 or NP_460434.1 or NP_460531.1 or NP_461210.1

106. D-glucose 1-phosphate transport via diffusion
   D-Glucose 1-phosphate [extracellular space] <-> D-Glucose 1-phosphate [periplasm]
   Genes: NP_459317.1 or NP_459974.1 or NP_460434.1 or NP_460531.1 or NP_460946.1 or NP_461210.1

107. Glycero-3-phosphocholine transport via diffusion (extracellular to periplasm)
   Sn-Glycero-3-phosphocholine [extracellular space] <-> Sn-Glycero-3-phosphocholine [periplasm]
   Genes: NP_459317.1 or NP_459974.1 or NP_460434.1 or NP_460531.1 or NP_460946.1 or NP_461210.1

108. Glycero-3-phosphoethanolamine transport via diffusion (extracellular to periplasm)
   Sn-Glycero-3-phosphoethanolamine [extracellular space] <-> Sn-Glycero-3-phosphoethanolamine [periplasm]
   Genes: NP_459317.1 or NP_459974.1 or NP_460434.1 or NP_460531.1 or NP_460946.1 or NP_461210.1

109. Glycerophoglycerol transport via diffusion (extracellular to periplasm)
   Glycerophosphoglycerol [extracellular space] <-> Glycerophosphoglycerol [periplasm]
   Genes: NP_459317.1 or NP_459974.1 or NP_460434.1 or NP_460531.1 or NP_460946.1 or NP_461210.1

110. Glycero-3-phospho-1-inositol transport via diffusion (extracellular to periplasm)
   Sn-Glycero-3-phospho-1-inositol [extracellular space] <-> Sn-Glycero-3-phospho-1-inositol [periplasm]
   Genes: NP_459317.1 or NP_459974.1 or NP_460434.1 or NP_460531.1 or NP_460946.1 or NP_461210.1

111. Glycerophosphserine transport via diffusion (extracellular to periplasm)
   Glycerophosphoserine [extracellular space] <-> Glycerophosphoserine [periplasm]
   Genes: NP_459317.1 or NP_459974.1 or NP_460434.1 or NP_460531.1 or NP_460946.1 or NP_461210.1

112. Glucose 6-phosphate transport via diffusion (extracellular to periplasm)
   D-Glucose 6-phosphate [extracellular space] <-> D-Glucose 6-phosphate [periplasm]
   Genes: NP_459317.1 or NP_459974.1 or NP_460434.1 or NP_460531.1 or NP_460946.1 or NP_461210.1

113. D-galactose 1-phosphate transport via diffusion (extracellular to periplasm)
   Alpha-D-Galactose 1-phosphate [extracellular space] <-> Alpha-D-Galactose 1-phosphate [periplasm]
   Genes: NP_459317.1 or NP_459974.1 or NP_460434.1 or NP_460531.1 or NP_460946.1 or NP_461210.1

114. Beta D-galactose transport via diffusion (extracellular to periplasm)
   Beta D-Galactose [extracellular space] <-> Beta D-Galactose [periplasm]
   Genes: NP_459317.1 or NP_459974.1 or NP_460434.1 or NP_460531.1 or NP_460946.1 or NP_461210.1

115. L-galactonate transport via diffusion (extracellular to periplasm)
   L-Galactonate [extracellular space] <-> L-Galactonate [periplasm]
   Genes: NP_459317.1 or NP_459974.1 or NP_460434.1 or NP_460531.1 or NP_460946.1 or NP_461210.1

116. D-galactonate transport via diffusion (extracellular to periplasm)
   D-Galactonate [extracellular space] <-> D-Galactonate [periplasm]
   Genes: NP_459317.1 or NP_459974.1 or NP_460434.1 or NP_460531.1 or NP_460946.1 or NP_461210.1

117. D-galactarte transport via diffusion (extracellular to periplasm)
   D-Galactarate [extracellular space] <-> D-Galactarate [periplasm]
   Genes: NP_459317.1 or NP_459974.1 or NP_460434.1 or NP_460531.1 or NP_460946.1 or NP_461210.1

118. D-galactose transport via diffusion (extracellular to periplasm)
   D-Galactose [extracellular space] <-> D-Galactose [periplasm]
   Genes: NP_459317.1 or NP_459974.1 or NP_460434.1 or NP_460531.1 or NP_460946.1 or NP_461210.1

119. Galactitol transport via diffusion (extracellular to periplasm)
   Galactitol [extracellular space] <-> Galactitol [periplasm]
   Genes: NP_459317.1 or NP_459974.1 or NP_460434.1 or NP_460531.1 or NP_460946.1 or NP_461210.1

120. D-galacturonate transport via diffusion (extracellular to periplasm)
   D-Galacturonate [extracellular space] <-> D-Galacturonate [periplasm]
   Genes: NP_459280.1 or NP_459317.1 or NP_459974.1 or NP_460434.1 or NP_460531.1 or NP_460946.1 or NP_461210.1 or NP_462546.1

121. D-glucosamine 6-phosphate transport via diffusion (extracellular to periplasm)
   D-Glucosamine 6-phosphate [extracellular space] <-> D-Glucosamine 6-phosphate [periplasm]
   Genes: NP_459317.1 or NP_459974.1 or NP_460434.1 or NP_460531.1 or NP_460946.1 or NP_461210.1

122. D-glucosamine transport via diffusion (extracellular to periplasm)
   D-Glucosamine [extracellular space] <-> D-Glucosamine [periplasm]
   Genes: NP_459317.1 or NP_459974.1 or NP_460434.1 or NP_460531.1 or NP_460946.1 or NP_461210.1

123. Gamma-butyrobetaine transport via diffusion (extracellular to periplasm)
   Gamma-butyrobetaine [extracellular space] <-> Gamma-butyrobetaine [periplasm]
   Genes: NP_459317.1 or NP_459974.1 or NP_460434.1 or NP_460531.1 or NP_461210.1

124. GDP transport via diffusion (extracellular to periplasm)
   GDP [extracellular space] <-> GDP [periplasm]
   Genes: NP_459317.1 or NP_459974.1 or NP_460434.1 or NP_460531.1 or NP_460946.1 or NP_461210.1

125. D-gluconate transport via diffusion (extracellular to periplasm)
   D-Gluconate [extracellular space] <-> D-Gluconate [periplasm]
   Genes: NP_459317.1 or NP_459974.1 or NP_460434.1 or NP_460531.1 or NP_460946.1 or NP_461210.1

126. D-glucarate transport via diffusion (extracellular to periplasm)
   D-Glucarate [extracellular space] <-> D-Glucarate [periplasm]
   Genes: NP_459317.1 or NP_459974.1 or NP_460434.1 or NP_460531.1 or NP_460946.1 or NP_461210.1

127. Glucose transport via diffusion (extracellular to periplasm)
   D-Glucose [extracellular space] <-> D-Glucose [periplasm]
   Genes: NP_459317.1 or NP_459974.1 or NP_460434.1 or NP_460531.1 or NP_460946.1 or NP_461210.1 or NP_463096.1

128. D-glucuronate 1-phosphate transport via diffusion (extracellular to periplasm)
   D-Glucuronate 1-phosphate [extracellular space] <-> D-Glucuronate 1-phosphate [periplasm]
   Genes: NP_459317.1 or NP_459974.1 or NP_460434.1 or NP_460531.1 or NP_460946.1 or NP_461210.1

129. D-glucuronat transport via diffusion (extracellular to periplasm)
   D-Glucuronate [extracellular space] <-> D-Glucuronate [periplasm]
   Genes: NP_459280.1 or NP_459317.1 or NP_459974.1 or NP_460434.1 or NP_460531.1 or NP_460946.1 or NP_461210.1 or NP_462546.1

130. L-glutamine transport via diffusion (extracellular to periplasm)
   L-Glutamine [extracellular space] <-> L-Glutamine [periplasm]
   Genes: NP_459317.1 or NP_459974.1 or NP_460434.1 or NP_460531.1 or NP_460946.1 or NP_461210.1